Flavonoid, isoflavonoid, and polyphenol metabolism in Bacillus cereus AH820
Subsystem of AGORA2 Bacillus cereus AH820, a genome-scale metabolic model of Bacillus cereus AH820, version 2.01. It holds 38 reactions and 25 genes.

reaction | equation | compartment | EC | gene rule | PMID
AHDNMT: S-Adenosyl-L-methionine:Anhalonidine O-methyltransferase | Anhalonidine + S-Adenosyl-L-methionine <-> S-Adenosyl-L-homocysteine + Anhalonine + H+ | cytosol | - | BCAH820_RS06475 | -
AKMT: S-adenosyl-L-methionine:aklanonate O-methyltransferase | Aklanonic acid + S-Adenosyl-L-methionine <-> S-Adenosyl-L-homocysteine + Aklanonic acid methyl ester | cytosol | - | BCAH820_RS06475 | -
AMZMT: S-Adenosyl-L-methionine:zymosterol C-methyltransferase | S-Adenosyl-L-methionine + zymosterol <-> S-Adenosyl-L-homocysteine + Fecosterol + H+ | cytosol | - | BCAH820_RS11360 or WP_000679592.1 | -
CARTNLMT: S-Adenosyl-L-methionine: Cycloartenol Methyltransferase | S-Adenosyl-L-methionine + Cycloartenol <-> 24-Methylenecycloartanol + S-Adenosyl-L-homocysteine + H+ | cytosol | - | WP_000679592.1 or BCAH820_RS11360 | -
CTHNMT: S-Adenosyl-L-methionine:D-cathine N-methyltransferase | S-Adenosyl-L-methionine + Cathine <-> S-Adenosyl-L-homocysteine + H+ + (+)-Pseudoephedrine | cytosol | - | BCAH820_RS06475 | -
DMPTCNMT: S-adenosyl-L-methionine:4-demethylpremithramycinone O-methyltransferase | 4-Demethylpremithramycinone + S-Adenosyl-L-methionine <-> S-Adenosyl-L-homocysteine + H+ + Premithramycinone | cytosol | - | BCAH820_RS06475 | -
DMSDMT: S-adenosyl-L-methionine:demethylspheroidene O-methyltransferase | S-Adenosyl-L-methionine + Hydroxyspirilloxanthin <-> S-Adenosyl-L-homocysteine + H+ + Spirilloxanthin | cytosol | - | BCAH820_RS06475 | -
DMSDNMT: S-adenosyl-L-methionine:demethylspheroidene O-methyltransferase | 3,4-Dehydrorhodopin + S-Adenosyl-L-methionine <-> S-Adenosyl-L-homocysteine + Anhydrorhodovibrin + H+ | cytosol | - | BCAH820_RS06475 | -
DMSPDMT: S-adenosyl-L-methionine:demethylspheroidene O-methyltransferase | S-Adenosyl-L-methionine + Demethylspheroidene <-> S-Adenosyl-L-homocysteine + H+ + Spheroidene | cytosol | - | BCAH820_RS06475 | -
DMSPDNMT: S-adenosyl-L-methionine:demethylspheroidene O-methyltransferase | 3,4-Dihydrorhodovibrin + S-Adenosyl-L-methionine <-> S-Adenosyl-L-homocysteine + H+ + 3,4,3,4-Tetrahydrospirilloxanthin | cytosol | - | BCAH820_RS06475 | -
DMTHSMT: S-adenosyl-L-methionine:demethylspheroidene O-methyltransferase | S-Adenosyl-L-methionine + Rhodopin <-> 3,4-Dihydroanhydrorhodovibrin + S-Adenosyl-L-homocysteine + H+ | cytosol | - | BCAH820_RS06475 | -
FMLTNMT: S-Adenosyl-L-methionine: Floramultine O-methyltransferase | S-Adenosyl-L-methionine + Floramultine <-> S-Adenosyl-L-homocysteine + H+ + Kreysigine | cytosol | - | BCAH820_RS06475 | -
HMBQMT: S-Adenosyl-L-methionine: 2-Hexaprenyl-6-methoxy-1,4-benzoquinone methyltransferase | 2-Hexaprenyl-6-methoxy-1,4-benzoquinone + S-Adenosyl-L-methionine <-> 2-Hexaprenyl-3-methyl-6-methoxy-1,4-benzoquinone + S-Adenosyl-L-homocysteine + H+ | cytosol | - | BCAH820_RS06475 | -
HPHPMT: S-Adenosyl-L-methionine: 2-Hexaprenyl-6-hydroxyphenol methyltransferase | 2-Hexaprenyl-6-hydroxyphenol + S-Adenosyl-L-methionine <-> 2-Hexaprenyl-6-methoxyphenol + S-Adenosyl-L-homocysteine + H+ | cytosol | - | BCAH820_RS06475 | -
IACBNMT: S-Adenosyl-L-methionine:Isoandrocymbine O-methyltransferase | S-Adenosyl-L-methionine + Isoandrocymbine <-> S-Adenosyl-L-homocysteine + H+ + O-Methylandrocymbine | cytosol | - | BCAH820_RS06475 | -
JHIIIMT: S-adenosyl-L-methionine:juvenile hormone III acid O-methyltransferase | S-Adenosyl-L-methionine + Juvenile hormone III acid <-> S-Adenosyl-L-homocysteine + Juvenile hormone III | cytosol | - | BCAH820_RS06475 | -
MBQMT: S-adenosyl-L-methionine:2-methyl-6-phytyl-1,4-benzoquinol C3-methyltransferase | 2-Methyl-6-phytylquinol + S-Adenosyl-L-methionine <-> 2,3-Dimethyl-5-phytylquinol + S-Adenosyl-L-homocysteine + H+ | cytosol | - | BCAH820_RS06475 | -
MDHHTMT: S-adenosyl-L-methionine:16-methoxy-2,3-dihydro-3-hydroxytabersonine N-methyltransferase | 16-Methoxy-2,3-dihydro-3-hydroxytabersonine + S-Adenosyl-L-methionine <-> S-Adenosyl-L-homocysteine + Deacetoxyvindoline + H+ | cytosol | - | WP_000851103.1 or BCAH820_RS08225 | -
NEDNMT: S-Adenosyl-L-methionine:norephedrine N-methyltransferase | S-Adenosyl-L-methionine + Norephedrine <-> S-Adenosyl-L-homocysteine + Ephedrine + H+ | cytosol | - | BCAH820_RS06475 | -
NGNTMT: S-adenosyl-L-methionine:nogalonic-acid O-methyltransferase | S-Adenosyl-L-methionine + Nogalonic acid <-> S-Adenosyl-L-homocysteine + Nogalonic acid methyl ester | cytosol | - | BCAH820_RS06475 | -
SMTHFMT: S-Adenosyl-L-methionine:5,7,4-trihydroxyflavone 4-O-methyltransferase | S-Adenosyl-L-methionine + Apigenin <-> Acacetin + S-Adenosyl-L-homocysteine + H+ | cytosol | - | BCAH820_RS17100 | -
DHMISHL: 2,7-dihydroxy-4-methoxyisoflavanone hydro-lyase | 2,7-Dihydroxy-4-methoxyisoflavanone <-> Formononetin + H2O | cytosol | - | WP_000811328.1 | -
DOLH: Deoxylimonate A-ring-lactonohydrolase | Deoxylimonate + H2O <-> Deoxylimononic acid D-ring-lactone + H+ | cytosol | - | BCAH820_RS09540 or BCAH820_RS24275 | -
GCNCNR: Gamma-Coniceine reductase | gamma-Coniceine + NADPH <-> Coniine + NADP+ | cytosol | - | WP_000259550.1 | -
HCCOAHCLT: hydroxycinnamoyl-CoA:anthocyanidin 3,5-diglucoside 5-O-glucoside-6-O-hydroxycinnamoyltransferase | Caffeoyl-CoA + Pelargonidin 3,5-di-beta-D-glucoside <-> CoA + H+ + Pelargonidin 3-glucoside 5-caffeoylglucoside | cytosol | - | BCAH820_RS00280 | -
HCCOAHCMLT: hydroxycinnamoyl-CoA:anthocyanidin 3,5-diglucoside 5-O-glucoside-6-O-hydroxycinnamoyltransferase | Caffeoyl-CoA + Delphinidin 3,5-diglucoside <-> CoA + Delphinidin 3-glucoside 5-caffoyl-glucoside + H+ | cytosol | - | BCAH820_RS00280 | -
HCCOAHCT: hydroxycinnamoyl-CoA:anthocyanidin 3,5-diglucoside 5-O-glucoside-6-O-hydroxycinnamoyltransferase | 4-coumaroyl-CoA(4-) + Pelargonidin 3,5-di-beta-D-glucoside <-> Pelargonidin 3-O-beta-D-glucoside 5-O-(6-coumaroyl-beta-D-glucoside) + CoA | cytosol | - | BCAH820_RS00280 | -
HCLCOAHCT: hydroxycinnamoyl-CoA:anthocyanidin 3,5-diglucoside 5-O-glucoside-6-O-hydroxycinnamoyltransferase | 4-coumaroyl-CoA(4-) + Delphinidin 3,5-diglucoside <-> Delphinidin 3-O-beta-D-glucoside 5-O-(6-coumaroyl-beta-D-glucoside) + CoA | cytosol | - | BCAH820_RS00280 | -
HCMLCOAHCLT: hydroxycinnamoyl-CoA:anthocyanidin 3,5-diglucoside 5-O-glucoside-6-O-hydroxycinnamoyltransferase | Caffeoyl-CoA + Cyanin <-> Cyanidin 3-glucoside 5-caffeoylglucoside + CoA + H+ | cytosol | - | BCAH820_RS00280 | -
HCMLCOAHCT: hydroxycinnamoyl-CoA:anthocyanidin 3,5-diglucoside 5-O-glucoside-6-O-hydroxycinnamoyltransferase | 4-coumaroyl-CoA(4-) + Cyanin <-> Cyanidin 3-O-beta-D-glucoside 5-O-(6-coumaroyl-beta-D-glucoside) + CoA | cytosol | - | BCAH820_RS00280 | -
HDHGHL: 2-hydroxy-2,3-dihydrogenistein hydro-lyase (genistein-forming) | 2-Hydroxy-2,3-dihydrogenistein <-> Genistein + H2O | cytosol | - | WP_000811328.1 | -
KVTNHHL: Kievitone-hydrate hydro-lyase | Kievitone hydrate <-> H2O + Kievitone | cytosol | - | BCAH820_RS18100 | -
MNDLTOR: (R)-mandelate:NAD+ 2-oxidoreductase | NAD+ + (R)-Mandelate <-> Benzoylformate + H+ + NADH | cytosol | - | BCAH820_RS18985 or BCAH820_RS12325 or WP_000414849.1 or WP_001290620.1 | -
RCTRNLOR: (R)-(+)-Citronellal:NAD+ Oxidoreductase | H2O + NAD+ + (R)-(+)-Citronellal <-> Citronellate + 2 H+ + NADH | cytosol | - | BCAH820_RS18985 or BCAH820_RS12325 or WP_001290620.1 or WP_000414849.1 | -
SCTRNLOR: (S)-(-)-Citronellal:NAD+ Oxidoreductase | H2O + NAD+ + (S)-3,7-Dimethyloct-6-enal <-> Citronellate + 2 H+ + NADH | cytosol | - | WP_001290620.1 or WP_000414849.1 or BCAH820_RS18985 or BCAH820_RS12325 | -
THIFHL: 2,7,4-trihydroxyisoflavanone hydro-lyase (daidzein-forming) | 2,7,4-Trihydroxyisoflavanone <-> Daidzein + H2O | cytosol | - | WP_000811328.1 | -
VXNTHNNI: violaxanthin-neoxanthin isomerase (epoxide-opening) | Violaxanthin <-> Neoxanthin | cytosol | - | WP_000721026.1 or WP_000152729.1 or WP_001035786.1 or WP_001166467.1 or WP_000703114.1 or BCAH820_RS12605 or WP_000797132.1 or WP_002036937.1 or WP_001099555.1 | -
VXTHNNXI: violaxanthin-neoxanthin isomerase (epoxide-opening) | 9-cis-Neoxanthin <-> 9-cis-Violaxanthin | cytosol | - | WP_000703114.1 or BCAH820_RS12605 or WP_000152729.1 or WP_000721026.1 or WP_001166467.1 or WP_001035786.1 or WP_002036937.1 or WP_001099555.1 or WP_000797132.1 | -

Genes: BCAH820_RS06475, BCAH820_RS11360, WP_000679592.1, WP_000811328.1, BCAH820_RS09540, BCAH820_RS24275, WP_000259550.1, BCAH820_RS00280, BCAH820_RS18100, WP_000851103.1, BCAH820_RS08225, BCAH820_RS18985, BCAH820_RS12325, WP_000414849.1, WP_001290620.1, BCAH820_RS17100, WP_000721026.1, WP_000152729.1, WP_001035786.1, WP_001166467.1, WP_000703114.1, BCAH820_RS12605, WP_000797132.1, WP_002036937.1, WP_001099555.1